Murein Biosynthesis in an organism or community that the file does not name
Subsystem of SRR9206179.asm1 (Gibbons-Lab/2021_microbiome_course_data), a genome-scale metabolic model of an organism or community that the file does not name. It holds 11 reactions and 8 genes.
The model file names no subsystems; reactions are grouped by the subsystem or pathway that their identifiers have in BiGG, VMH, KEGG or MetaCyc, so a group may be only a fragment of its pathway.

- H2O + Two linked disacharide pentapeptide and tripeptide murein units (uncrosslinked, middle of chain) -> D-Alanine + Two linked disacharide tetrapeptide and tripeptide murein units (uncrosslinked, middle of chain) in the periplasm. Murein D,D-carboxypeptidase (murein5p3p) (periplasm) (EC 3.4.16.4), encoded by k141_79_73.
- 2 Undecaprenyl-diphospho-N-acetylmuramoyl-(N-acetylglucosamine)-L-ala-D-glu-meso-2,6-diaminopimeloyl-D-ala-D-ala [cytosol] -> 2 H+ [cytosol] + Two linked disacharide pentapeptide murein units (uncrosslinked, middle of chain) [periplasm] + 2 Undecaprenyl diphosphate [cytosol]. Murein polymerizing transglycosylase, encoded by k141_28_24 or k141_61_65 or k141_86_103 or (k141_28_24 and k141_39_102) or (k141_28_24 and k141_61_65) or (k141_28_24 and k141_86_103).
- Two linked disacharide pentapeptide murein units (uncrosslinked, middle of chain) -> D-Alanine + Two disacharide linked murein units, pentapeptide crosslinked tetrapeptide (A2pm->D-ala) (middle of chain) in the periplasm. Murein crosslinking transpeptidase 1A:(A2pm->D-ala) (periplasm), encoded by k141_28_19 or k141_61_65 or k141_70_9 or (k141_61_65 and k141_70_9).
- H2O + Two disacharide linked murein units, pentapeptide crosslinked tetrapeptide (A2pm->D-ala) (middle of chain) -> D-Alanine + Two disacharide linked murein units, tetrapeptide corsslinked tetrapeptide (A2pm->D-ala) (middle of chain) in the periplasm. Murein D,D-carboxypeptidase (murein5px4p) (periplasm) (EC 3.4.16.4), encoded by k141_79_73.
- Two linked disacharide pentapeptide murein units (uncrosslinked, middle of chain) -> D-Alanyl-D-alanine + Two disacharide linked murein units, pentapeptide corsslinked tripeptide (A2pm->A2pm) (middle of chain) in the periplasm. Murein crosslinking transpeptidase 1B:(A2pm->A2pm) (periplasm), encoded by k141_61_65 or k141_70_9.
- H2O + Two disacharide linked murein units, pentapeptide corsslinked tripeptide (A2pm->A2pm) (middle of chain) -> D-Alanyl-D-alanine + Two disacharide linked murein units, tripeptide crosslinked tripeptide (A2pm->A2pm) (middle of chain) in the periplasm. Murein L,D-carboxypeptidase (murein5px3p) (periplasm) (EC 3.4.17.13), no gene assigned.
- H2O + Two linked disacharide pentapeptide murein units (uncrosslinked, middle of chain) -> D-Alanine + Two linked disacharide pentapeptide and tetrapeptide murein units (uncrosslinked, middle of chain) in the periplasm. Murein D,D-carboxypeptidase (murein5p5p) (periplasm) (EC 3.4.16.4), encoded by k141_79_73.
- H2O + Two linked disacharide pentapeptide and tetrapeptide murein units (uncrosslinked, middle of chain) -> D-Alanine + Two linked disacharide tetrapeptide murein units (uncrosslinked, middle of chain) in the periplasm. Murein D,D-carboxypeptidase (murein5p4p) (periplasm) (EC 3.4.16.4), encoded by k141_79_73.
- Two linked disacharide pentapeptide murein units (uncrosslinked, middle of chain) [periplasm] + Undecaprenyl-diphospho-N-acetylmuramoyl-(N-acetylglucosamine)-L-ala-D-glu-meso-2,6-diaminopimeloyl-D-ala-D-ala [cytosol] -> H+ [cytosol] + Three linked disacharide pentapeptide murein units (uncrosslinked, middle of chain) [periplasm] + Undecaprenyl diphosphate [cytosol]. Murein polymerizing transglycosylase 2 (three linked units), encoded by k141_28_24 or k141_40_15 or k141_61_65 or k141_86_103 or (k141_28_24 and k141_39_102) or (k141_28_24 and k141_61_65) or (k141_28_24 and k141_86_103).
- Three linked disacharide pentapeptide murein units (uncrosslinked, middle of chain) -> 2 D-Alanine + Three disacharide linked murein units (pentapeptide crosslinked tetrapeptide (A2pm->D-ala) tetrapeptide corsslinked tetrapeptide (A2pm->D-ala)) (middle of chain) in the periplasm. Murein crosslinking transpeptidase 1A:(A2pm->D-ala) (periplasm), encoded by k141_28_19 or k141_61_65 or k141_70_9 or (k141_61_65 and k141_70_9).
- H2O + Three disacharide linked murein units (pentapeptide crosslinked tetrapeptide (A2pm->D-ala) tetrapeptide corsslinked tetrapeptide (A2pm->D-ala)) (middle of chain) -> D-Alanine + Three disacharide linked murein units (tetrapeptide crosslinked tetrapeptide (A2pm->D-ala) & tetrapeptide corsslinked tetrapeptide (A2pm->D-ala)) (middle of chain) in the periplasm. Murein D,D-carboxypeptidase (murein5px4px4p) (periplasm) (EC 3.4.16.4), encoded by k141_79_73.